One subsystem of Generated by homology with MetaCyc database (JunGeng/Microbiota-D3), a genome-scale metabolic model of Blautia hansenii DSM 20583: 3 reactions and 2 genes.

- 2'-deoxycytidine + H+ + H2O -> ammonium + 2'-deoxyuridine in the system. 2'-deoxycytidine deaminase (EC 3.5.4.5), encoded by cdd [WP_040351009.1].
- 2'-deoxyuridine + phosphate <-> 2-deoxy-alpha-D-ribose 1-phosphate + uracil in the system. uracil phosphorylase;2'-deoxyuridine phosphorylase (EC 2.4.2.3, 2.4.2.2), encoded by CGC63_RS13985 [WP_004220526.1].
- phosphate + thymidine <-> 2-deoxy-alpha-D-ribose 1-phosphate + thymine in the system. thymidine phosphorylase (EC 2.4.2.2, 2.4.2.4), encoded by CGC63_RS13985 [WP_004220526.1].

Subsystem: pyrimidine deoxyribonucleosides degradation